Brevundimonas-naejangsanensis (paromita98/RECONSTRUCTION-OF-GENOME-SCALE-METABOLIC-MODEL): tetrapyrrole biosynthesis I (from glutamate)
Organism: Brevundimonas naejangsanensis
3 reactions and 4 genes.

1. 5-aminolevulinate hydro-lyase (adding 5-aminolevulinate and cyclizing; porphobilinogen-forming), EC 4.2.1.24
   2 5-Aminolevulinate → 2 H2O + H+ + Porphobilinogen  (cytosol)
   Genes: NZ_CP032707_1_2957800_2958774
   KEGG R00036; MetaNetX MNXR103095

2. porphobilinogen:(4-[2-carboxyethyl]-3-[carboxymethyl]pyrrol-2-yl)methyltransferase (hydrolysing), EC 2.5.1.61, 4.3.1.8
   H2O + 4 Porphobilinogen → 4 NH3 + Hydroxymethylbilane  (cytosol)
   Genes: NZ_CP032707_1_1154721_1153798
   KEGG R00084; MetaNetX MNXR100658

3. L-Glutamate:tRNA(Glu) ligase (AMP-forming), EC 6.1.1.17
   ATP + L-Glutamate + tRNA-Glu → PPi + H+ + AMP + L-Glutamyl-tRNA-Glu  (cytosol)
   Genes: NZ_CP032707_1_2711141_2709813 or NZ_CP032707_1_2913011_2914399
   KEGG R05578; MetaNetX MNXR100295

Genes: NZ_CP032707_1_2957800_2958774, NZ_CP032707_1_1154721_1153798, NZ_CP032707_1_2711141_2709813, NZ_CP032707_1_2913011_2914399